EMBL GEMs Isoptericola variabilis 225: Lysine metabolism
Organism: Isoptericola variabilis 225
6 reactions and 3 genes.
The model file names no subsystems; reactions are grouped by the subsystem or pathway that their identifiers have in BiGG, VMH, KEGG or MetaCyc, so a group may be only a fragment of its pathway.

reaction | equation | compartment | EC | gene rule | PMID
LYSMO: Lysine oxygenase | L-Lysine + O2 -> CO2 + H+ + H2O + 5-Aminopentanamide | cytosol | 1.13.12.2 | - | -
APENTAMAH | H2O + 5-Aminopentanamide -> 5-Aminopentanoate + Ammonia | cytosol | 3.5.1.30 | - | -
APTNAT: 5-aminopentanoate:2-oxoglutarate aminotransferase | 2-Oxoglutarate + 5-Aminopentanoate <-> L-Glutamate + 5-Oxopentanoate | cytosol | 2.6.1.48 | - | -
OXPTNDH: Glutarate-semialdehyde:NAD+ oxidoreductase | H2O + NAD+ + 5-Oxopentanoate -> 2 H+ + NADH + Glutarate | cytosol | 1.2.1.20 | WP_013837341.1 or WP_013839060.1 | -
GLCOAS: Glutaryl-CoA synthetase | ATP + CoA + Glutarate -> ADP + Phosphate + Glutaryl-CoA | cytosol | 6.2.1.6 | - | -
GLUTCOADHc: Glutaryl-CoA dehydrogenase (citosol) | FAD + H+ + Glutaryl-CoA -> Crotonoyl-CoA + CO2 + FADH2 | cytosol | 1.3.99.7 | WP_013838220.1 | -

Genes: WP_013838220.1, WP_013837341.1, WP_013839060.1